One subsystem of Lactobacillus mucosae LM1 (Tjmoutinho/Lactobacillus), a genome-scale metabolic model of Limosilactobacillus mucosae LM1: 59 reactions and 41 genes.
The model file names no subsystems; reactions are grouped by the subsystem or pathway that their identifiers have in BiGG, VMH, KEGG or MetaCyc, so a group may be only a fragment of its pathway.

1. ATP phosphohydrolase (protein-secreting), EC 3.6.1.15, 3.6.1.3, 3.6.1.5
   H2O + ATP => ADP + Phosphate + H+  (cytosol)
   Genes: 1130798_._5_._peg_._2114 or 1130798_._5_._peg_._275

2. guanosine-3',5'-bis(diphosphate) 3'-diphosphohydrolase, EC 3.1.7.2
   H2O + Guanosine 3',5'-bis(diphosphate) => PPi + GDP  (cytosol)
   Genes: 1130798_._5_._peg_._980

3. ATP:AMP phosphotransferase, EC 2.7.4.3
   ATP + AMP + H+ <=> 2 ADP  (cytosol)
   Genes: 1130798_._5_._peg_._2238

4. 2'-Deoxyguanosine 5'-triphosphate:oxydized-thioredoxin 2'-oxidoreductase, EC 1.17.4.2
   GTP + trdrd => H2O + dGTP + trdox  (cytosol)
   Genes: 1130798_._5_._peg_._1149

5. ATP:dGDP phosphotransferase, EC 2.7.4.6
   ATP + dGDP <=> ADP + dGTP  (cytosol)
   Genes: 1130798_._5_._peg_._823

6. 5-phosphoribosylamine:diphosphate phospho-alpha-D-ribosyltransferase (glutamate-amidating), EC 2.4.2.14
   H2O + L-Glutamine + PRPP => PPi + L-Glutamate + H+ + 5-Phosphoribosylamine  (cytosol)
   Genes: 1130798_._5_._peg_._1795

7. 5-Phospho-D-ribosylamine:glycine ligase (ADP-forming), EC 6.3.4.13
   ATP + Glycine + 5-Phosphoribosylamine => ADP + Phosphate + H+ + GAR  (cytosol)
   Genes: 1130798_._5_._peg_._1791

8. 10-Formyltetrahydrofolate:5'-phosphoribosylglycinamide formyltransferase, EC 2.1.2.2
   10-Formyltetrahydrofolate + GAR <=> H+ + Tetrahydrofolate + N-Formyl-GAR  (cytosol)
   Genes: 1130798_._5_._peg_._1793 or 1130798_._5_._peg_._1793

9. 10-Formyltetrahydrofolate:5'-phosphoribosyl-5-amino-4-imidazolecarboxamide formyltransferase, EC 2.1.2.3
   10-Formyltetrahydrofolate + AICAR <=> Tetrahydrofolate + FAICAR  (cytosol)
   Genes: 1130798_._5_._peg_._1792 and 1130798_._5_._peg_._1792

10. IMP 1,2-hydrolase (decyclizing), EC 2.1.2.3, 3.5.4.10
   H2O + IMP <=> FAICAR  (cytosol)
   Genes: 1130798_._5_._peg_._1792 and 1130798_._5_._peg_._1792

11. 5'-Phosphoribosylformylglycinamide:L-glutamine amido-ligase (ADP-forming), EC 6.3.5.3
   H2O + ATP + L-Glutamine + N-Formyl-GAR => ADP + Phosphate + L-Glutamate + H+ + 5'-Phosphoribosylformylglycinamidine  (cytosol)
   Genes: 1130798_._5_._peg_._1796 and 1130798_._5_._peg_._1797 and 1130798_._5_._peg_._1798

12. 2-(Formamido)-N1-(5-phosphoribosyl)acetamidine cyclo-ligase (ADP-forming), EC 6.3.3.1
   ATP + 5'-Phosphoribosylformylglycinamidine <=> ADP + Phosphate + H+ + AIR  (cytosol)
   Genes: 1130798_._5_._peg_._1794 or 1130798_._5_._peg_._1794

13. ATP:GDP phosphotransferase, EC 2.7.4.6
   ATP + GDP <=> ADP + GTP  (cytosol)
   Genes: 1130798_._5_._peg_._823

14. Adenosine 5'-monophosphate phosphohydrolase, EC 3.1.3.5
   H2O + AMP => Phosphate + Adenosine  (cytosol)
   Genes: 1130798_._5_._peg_._526

15. Adenosine ribohydrolase, EC 3.2.2.1, 3.2.2.7, 3.2.2.8
   H2O + Adenosine <=> D-Ribose + Adenine  (cytosol)
   Genes: 1130798_._5_._peg_._2045

16. Xanthosine ribohydrolase, EC 3.2.2.1, 3.2.2.8
   H2O + Xanthosine <=> D-Ribose + XAN  (cytosol)
   Genes: 1130798_._5_._peg_._2045

17. Inosine ribohydrolase, EC 3.2.2.1, 3.2.2.2, 3.2.2.8
   H2O + Inosine <=> D-Ribose + HYXN  (cytosol)
   Genes: 1130798_._5_._peg_._2045

18. Guanosine ribohydrolase, EC 3.2.2.1, 3.2.2.8
   H2O + Guanosine <=> D-Ribose + Guanine  (cytosol)
   Genes: 1130798_._5_._peg_._2045

19. guanosine:phosphate alpha-D-ribosyltransferase, EC 2.4.2.1, 2.4.2.15
   Phosphate + Guanosine <=> Guanine + Ribose 1-phosphate  (cytosol)
   Genes: 1130798_._5_._peg_._1236

20. GMP:diphosphate 5-phospho-alpha-D-ribosyltransferase, EC 2.4.2.22, 2.4.2.7, 2.4.2.8
   PRPP + Guanine => PPi + H+ + GMP  (cytosol)
   Genes: 1130798_._5_._peg_._322

21. inosine-5'-phosphate:NADP+ oxidoreductase (aminating), EC 1.6.6.8, 1.7.1.7
   NADPH + 2 H+ + GMP => NADP + NH3 + IMP  (cytosol)
   Genes: 1130798_._5_._peg_._1888

22. IMP:L-aspartate ligase (GDP-forming), EC 6.3.4.4
   GTP + L-Aspartate + IMP => Phosphate + GDP + 2 H+ + Adenylosuccinate  (cytosol)
   Genes: 1130798_._5_._peg_._1887

23. N6-(1,2-dicarboxyethyl)AMP AMP-lyase (fumarate-forming), EC 4.3.2.2
   Adenylosuccinate <=> AMP + Fumarate  (cytosol)
   Genes: 1130798_._5_._peg_._1800 or 1130798_._5_._peg_._1800

24. 1-(5'-Phosphoribosyl)-5-amino-4-(N-succinocarboxamide)-imidazole AMP-lyase, EC 4.3.2.2
   SAICAR <=> H+ + Fumarate + AICAR  (cytosol)
   Genes: 1130798_._5_._peg_._1800 or 1130798_._5_._peg_._1800

25. Inosine 5'-monophosphate phosphohydrolase, EC 3.1.3.5, 3.1.3.99
   H2O + IMP => Phosphate + Inosine  (cytosol)
   Genes: 1130798_._5_._peg_._526

26. inosine:phosphate alpha-D-ribosyltransferase, EC 2.4.2.1, 2.4.2.15
   Phosphate + Inosine <=> HYXN + Ribose 1-phosphate  (cytosol)
   Genes: 1130798_._5_._peg_._1236

27. IMP:diphosphate phospho-D-ribosyltransferase, EC 2.4.2.8
   PRPP + HYXN => PPi + H+ + IMP  (cytosol)
   Genes: 1130798_._5_._peg_._322

28. IMP:NAD+ oxidoreductase, EC 1.1.1.205
   H2O + NAD + IMP <=> NADH + H+ + XMP  (cytosol)
   Genes: 1130798_._5_._peg_._1847

29. Xanthosine 5'-phosphate phosphohydrolase, EC 3.1.3.5
   H2O + XMP => Phosphate + Xanthosine  (cytosol)
   Genes: 1130798_._5_._peg_._526

30. Xanthosine:orthophosphate ribosyltransferase, EC 2.4.2.-, 2.4.2.1
   Phosphate + Xanthosine <=> XAN + Ribose 1-phosphate  (cytosol)
   Genes: 1130798_._5_._peg_._1236

31. XMP:pyrophosphate phosphoribosyltransferase, EC 2.4.2.22, 2.4.2.8
   PRPP + XAN => PPi + H+ + XMP  (cytosol)
   Genes: 1130798_._5_._peg_._322 or 1130798_._5_._peg_._2254

32. Xanthosine-5'-phosphate:L-glutamine amido-ligase (AMP-forming), EC 6.3.5.2
   H2O + ATP + L-Glutamine + XMP => PPi + AMP + L-Glutamate + 3 H+ + GMP  (cytosol)

33. Guanosine 5'-monophosphate phosphohydrolase, EC 3.1.3.5
   H2O + GMP => Phosphate + Guanosine  (cytosol)
   Genes: 1130798_._5_._peg_._526

34. ATP:GMP phosphotransferase, EC 2.7.4.8
   ATP + H+ + GMP <=> ADP + GDP  (cytosol)
   Genes: 1130798_._5_._peg_._1336 or 1130798_._5_._peg_._1336

35. Adenosine:phosphate alpha-D-ribosyltransferase, EC 2.4.2.1
   Phosphate + Adenosine <=> Adenine + Ribose 1-phosphate  (cytosol)
   Genes: 1130798_._5_._peg_._1236

36. Adenine aminohydrolase, EC 3.5.4.2
   H2O + H+ + Adenine => NH3 + HYXN  (cytosol)
   Genes: 1130798_._5_._peg_._110

37. Deoxyinosine:orthophosphate ribosyltransferase, EC 2.4.2.1, 2.4.2.4
   Phosphate + Deoxyinosine <=> HYXN + deoxyribose-1-phosphate  (cytosol)
   Genes: 1130798_._5_._peg_._1236

38. Deoxyadenosine:orthophosphate ribosyltransferase, EC 2.4.2.1
   Phosphate + Deoxyadenosine <=> Adenine + deoxyribose-1-phosphate  (cytosol)
   Genes: 1130798_._5_._peg_._1236

39. AMP:diphosphate phospho-D-ribosyltransferase, EC 2.4.2.7, 2.4.2.8
   PRPP + Adenine => PPi + AMP + H+  (cytosol)
   Genes: 1130798_._5_._peg_._120 or 1130798_._5_._peg_._999

40. Deoxyguanosine:orthophosphate ribosyltransferase, EC 2.4.2.1, 2.4.2.4
   Phosphate + Deoxyguanosine <=> Guanine + deoxyribose-1-phosphate  (cytosol)
   Genes: 1130798_._5_._peg_._1236

41. urate-3-ribonucleoside:phosphate D-ribosyltransferase, EC 2.4.2.16
   Phosphate + Urate-3-ribonucleoside <=> Urate + Ribose 1-phosphate  (cytosol)
   Genes: 1130798_._5_._peg_._1235

42. ATP:adenosine 5'-phosphotransferase, EC 2.7.1.20, 2.7.1.74
   ATP + Adenosine <=> ADP + AMP + H+  (cytosol)
   Genes: 1130798_._5_._peg_._1247

43. 1-(5-Phosphoribosyl)-5-amino-4-carboxyimidazole:L-aspartate ligase (ADP-forming), EC 6.3.2.6
   ATP + L-Aspartate + 5'-Phosphoribosyl-4-carboxy-5-aminoimidazole => ADP + Phosphate + H+ + SAICAR  (cytosol)
   Genes: 1130798_._5_._peg_._1799 or 1130798_._5_._peg_._1794

44. ATP:IDP phosphotransferase, EC 2.7.4.6
   ATP + IDP <=> ADP + ITP  (cytosol)
   Genes: 1130798_._5_._peg_._823

45. ADPribose ribophosphohydrolase, EC 3.6.1.-, 3.6.1.13, 3.6.1.21
   H2O + ADPribose => AMP + 2 H+ + ribose-5-phosphate  (cytosol)
   Genes: 1130798_._5_._peg_._444 or 1130798_._5_._peg_._75

46. 2'-Deoxyadenosine 5'-diphosphate:oxidized-thioredoxin 2'-oxidoreductase, EC 1.17.4.1
   ADP + trdrd => H2O + dADP + trdox  (cytosol)
   Genes: 1130798_._5_._peg_._1429 and 1130798_._5_._peg_._1430 and 1130798_._5_._peg_._2013

47. ATP:dAMP phosphotransferase, EC 2.7.4.11, 2.7.4.3
   ATP + H+ + dAMP <=> ADP + dADP  (cytosol)
   Genes: 1130798_._5_._peg_._2238

48. ATP:dADP phosphotransferase, EC 2.7.4.6
   ATP + dADP <=> ADP + dATP  (cytosol)
   Genes: 1130798_._5_._peg_._823

49. ATP:GTP 3'-diphosphotransferase, EC 2.7.6.5
   ATP + GTP <=> AMP + 2 H+ + Guanosine 5'-triphosphate,3'-diphosphate  (cytosol)
   Genes: 1130798_._5_._peg_._980 or (1130798_._5_._peg_._2120 or 1130798_._5_._peg_._50)

50. 2'-Deoxyguanosine 5'-diphosphate:oxidized-thioredoxin 2'-oxidoreductase, EC 1.17.4.1
   GDP + trdrd => H2O + dGDP + trdox  (cytosol)
   Genes: 1130798_._5_._peg_._1429 and 1130798_._5_._peg_._1430 and 1130798_._5_._peg_._2013

51. ATP:(d)GMP phosphotransferase, EC 2.7.4.12, 2.7.4.8
   ATP + H+ + dGMP <=> ADP + dGDP  (cytosol)
   Genes: 1130798_._5_._peg_._1336 or 1130798_._5_._peg_._1336

52. ATP:carbamate phosphotransferase, EC 2.7.2.2
   ATP + CO2 + NH3 <=> ADP + 2 H+ + Carbamoylphosphate  (cytosol)
   Genes: 1130798_._5_._peg_._1891

53. 5-Hydroxyisourate amidohydrolase, EC 3.5.2.17
   H2O + 5-Hydroxyisourate => H+ + 5-Hydroxy-2-oxo-4-ureido-2,5-dihydro-1H-imidazole-5-carboxylate  (cytosol)
   Genes: 1130798_._5_._peg_._1072

54. rxn04457
   5-Hydroxy-2-oxo-4-ureido-2,5-dihydro-1H-imidazole-5-carboxylate => CO2 + (R)-Allantoin  (cytosol)

55. 2'-Deoxyadenosine 5'-triphosphate:oxydized-thioredoxin 2'-oxidoreductase, EC 1.17.4.2
   ATP + trdrd => H2O + dATP + trdox  (cytosol)
   Genes: 1130798_._5_._peg_._1149

56. 2'-Deoxyguanosine 5'-monophosphate phosphohydrolase, EC 3.1.3.5
   H2O + dGMP => Phosphate + Deoxyguanosine  (cytosol)
   Genes: 1130798_._5_._peg_._526

57. ATP:deoxyguanosine 5'-phosphotransferase, EC 2.7.1.113
   ATP + Deoxyguanosine <=> ADP + H+ + dGMP  (cytosol)
   Genes: ((1130798_._5_._peg_._1199 or 1130798_._5_._peg_._2198) and (1130798_._5_._peg_._1199 or 1130798_._5_._peg_._2198)) or (1130798_._5_._peg_._1199 or 1130798_._5_._peg_._2198)

58. ATP:deoxyadenosine 5'-phosphotransferase, EC 2.7.1.76
   ATP + Deoxyadenosine <=> ADP + H+ + dAMP  (cytosol)
   Genes: (1130798_._5_._peg_._1199 or 1130798_._5_._peg_._2198) and (1130798_._5_._peg_._1199 or 1130798_._5_._peg_._2198)

59. 2'-Deoxyadenosine 5'-monophosphate phosphohydrolase, EC 3.1.3.5
   H2O + dAMP => Phosphate + Deoxyadenosine  (cytosol)
   Genes: 1130798_._5_._peg_._526

Subsystem: Purine metabolism